Reactions with no subsystem in Glaciecola nitratireducens (strain JCM 12485 / KCTC 12276 / FR1064) (part 1 of 6)
Subsystem of Path2Models BMID000000141730, a genome-scale metabolic model of Glaciecola nitratireducens (strain JCM 12485 / KCTC 12276 / FR1064). It holds 817 reactions and 629 genes.

1. Cystathionine L-homocysteine-lyase (deaminating), EC 4.4.1.8
   H2O + cystathionine <-> homocysteine zwitterion + NH4(+) + pyruvate  (intracellular)
   Genes: GNIT_0573

2. RXN-14033
   alpha-aminobutyric acid + H2O <-> 2-oxobutanoate + NH4(+) + 2 H(+)  (intracellular)
   Genes: MetaCyc_GJU2_2090_MONOMER or MetaCyc_GJU2_2832_MONOMER

3. MNXR5580_i, EC 4.4.1.1
   NH4(+) + 2-oxobutanoate <-> L-homoserine zwitterion  (intracellular)
   Genes: MetaCyc_GJU2_2090_MONOMER

4. RXN-14049
   L-homoserine zwitterion <-> H(+) + 2-aminobut-2-enoate: C4H6NO2 + H2O  (intracellular)
   Genes: MetaCyc_GJU2_2090_MONOMER

5. RXN-14048
   L-cystathionine dizwitterion <-> H(+) + 2-aminobut-2-enoate: C4H6NO2 + L-cysteine zwitterion  (intracellular)
   Genes: MetaCyc_GJU2_2090_MONOMER

6. O3-acetyl-L-serine:thiosulfate 2-amino-2-carboxyethyltransferase (reducing, L-cysteine-forming), EC 2.5.1.47, 2.5.1.49, 4.2.99.8
   H(+) + thioredoxin + trioxidosulfanidosulfate(1-) + O-acetyl-L-serine zwitterion <-> thioredoxin disulfide + acetate + L-cysteine zwitterion + HSO(3)(-)  (intracellular)
   Genes: GNIT_1906 or GNIT_1914 or GNIT_2963

7. citrate oxaloacetate-lyase (forming acetate from the pro-S carboxymethyl group of citrate), EC 4.1.3.6
   citrate <-> acetate + oxaloacetate  (intracellular)
   Genes: GNIT_2034 or GNIT_3429

8. O-acetyl-L-homoserine:methanethiol 3-amino-3-carboxypropyltransferase, EC 2.5.1.49, 4.2.99.10
   H(+) + acetate + L-methionine zwitterion <-> methanethiol + O-acetyl-L-homoserine zwitterion  (intracellular)
   Genes: MetaCyc_GJU2_2963_MONOMER

9. RXN-14007
   1-methylthio-xylulose 5-phosphate: C6H11O7PS + 2 H(+) <-> 1-deoxy-D-xylulose 5-phosphate(2-) + methanethiol  (intracellular)

10. MNXR24802_i, EC 2.8.1.10
   2-iminoacetate + 1-deoxy-D-xylulose 5-phosphate(2-) + a thiocarboxy-adenylated-[ThiS-Protein] <-> a ThiS sulfur-carrier protein + 2 H2O + (R,Z)- 2-(2-carboxy-4-methylthiazol-5(2H)-ylidene)ethyl phosphate  (intracellular)

11. MNXR24017_i, EC 2.7.7.73
   diphosphate(3-) + a carboxy-adenylated-[ThiS sulfur-carrier protein] <-> a ThiS sulfur-carrier protein + ATP  (intracellular)

12. MNXR62641_i, EC 2.5.1.3
   2 H(+) + 2-Methyl-4-amino-5-hydroxymethylpyrimidine diphosphate + (R,Z)- 2-(2-carboxy-4-methylthiazol-5(2H)-ylidene)ethyl phosphate <-> diphosphate(3-) + CO(2) + thiamine(1+) monophosphate(2-)  (intracellular)

13. 3-methyl-2-oxobutanoate:[dihydrolipoyllysine-residue (2-methylpropanoyl)transferase] lipoyllysine 2-oxidoreductase (decarboxylating, acceptor-2-methylpropanoylating), EC 1.2.4.4
   H(+) + 3-methyl-2-oxobutanoate + Enzyme N6-(lipoyl)lysine <-> CO(2) + [Dihydrolipoyllysine-residue (2-methylpropanoyl)transferase] S-(2-methylpropanoyl)dihydrolipoyllysine  (intracellular)
   Genes: GNIT_1900 or GNIT_1901

14. (S)-3-Methyl-2-oxopentanoate:[dihydrolipoyllysine-residue (2-methylpropanoyl)transferase] lipoyllysine 2-oxidoreductase (decarboxylating, acceptor-2-methylpropanoylating), EC 1.2.4.4
   H(+) + (S)-3-methyl-2-oxovalerate + Enzyme N6-(lipoyl)lysine <-> CO(2) + [Dihydrolipoyllysine-residue (2-methylpropanoyl)transferase] S-(2-methylbutanoyl)dihydrolipoyllysine  (intracellular)
   Genes: GNIT_1900 or GNIT_1901

15. 4-methyl-2-oxopentanoate:[dihydrolipoyllysine-residue (2-methylpropanoyl)transferase] lipoyllysine 2-oxidoreductase (decarboxylating, acceptor-2-methylpropanoylating), EC 1.2.4.4
   H(+) + 4-methyl-2-oxopentanoate + Enzyme N6-(lipoyl)lysine <-> CO(2) + [Dihydrolipoyllysine-residue (2-methylpropanoyl)transferase] S-(3-methylbutanoyl)dihydrolipoyllysine  (intracellular)
   Genes: GNIT_1900 or GNIT_1901

16. pyruvate:NAD+ 2-oxidoreductase (CoA-acetylating), EC 1.2.1.-, 1.2.1.51, 1.2.4.1, 1.8.1.4, 2.3.1.12
   CoA + pyruvate + NAD(+) <-> NADH(2-) + CO(2) + acetyl-CoA(4-)  (intracellular)
   Genes: GNIT_2671 or GNIT_2672 or GNIT_2673 or GNIT_2866 or GNIT_2867 or GNIT_2868 or MetaCyc_GJU2_2673_MONOMER

17. Acetyl-CoA:carbon-dioxide ligase (ADP-forming), EC 6.4.1.2
   acetyl-CoA(4-) + Carboxybiotin-carboxyl-carrier protein <-> malonyl-CoA(5-) + Holo-[carboxylase]  (intracellular)
   Genes: GNIT_1444 or GNIT_2442 or GNIT_3447 or GNIT_3448

18. biotin-carboxyl-carrier-protein:carbon-dioxide ligase (ADP-forming), EC 6.3.4.14
   ATP + bicarbonate + Holo-[carboxylase] <-> Carboxybiotin-carboxyl-carrier protein + ADP + phosphate  (intracellular)
   Genes: GNIT_3448 or GNIT_1444 or GNIT_2442 or GNIT_3447

19. MNXR24111_i, EC 2.3.1.12
   CoA + a [pyruvate dehydrogenase E2 protein] N6-S-acetyldihydrolipoyl-L-lysine <-> a [pyruvate dehydrogenase E2 protein] N6-dihydrolipoyl-L-lysine + acetyl-CoA(4-)  (intracellular)
   Genes: MetaCyc_GJU2_2866_MONOMER

20. MNXR24110_i, EC 1.8.1.4
   H(+) + NADH(2-) + a [pyruvate dehydrogenase E2 protein] N6-lipoyl-L-lysine <-> a [pyruvate dehydrogenase E2 protein] N6-dihydrolipoyl-L-lysine + NAD(+)  (intracellular)

21. 2-Oxoglutarate dehydrogenase complex, EC 1.2.1.52, 1.2.4.2, 1.8.1.4, 2.3.1.61
   CoA + 2-oxoglutarate + NAD(+) <-> NADH(2-) + CO(2) + succinyl-CoA(5-)  (intracellular)
   Genes: GNIT_2028 or GNIT_2029 or GNIT_2671

22. 2-oxoglutarate:[dihydrolipoyllysine-residue succinyltransferase]-lipoyllysine 2-oxidoreductase (decarboxylating, acceptor-succinylating), EC 1.2.4.2
   2 H(+) + 2-oxoglutarate + Enzyme N6-(lipoyl)lysine <-> CO(2) + [Dihydrolipoyllysine-residue succinyltransferase] S-succinyldihydrolipoyllysine  (intracellular)
   Genes: GNIT_2028 or GNIT_2029 or GNIT_2671

23. R09094
   H(+) + formate <-> CO(2) + H2  (intracellular)
   Genes: GNIT_2862 or GNIT_3321 or GNIT_3322 or GNIT_3323 or GNIT_3325 or MetaCyc_GJU2_2862_MONOMER

24. RXN-13158.c, EC 1.1.1.85
   NAD(+) + (2R,3S)-3-isopropylmalate(2-) <-> NADH(2-) + CO(2) + 4-methyl-2-oxopentanoate  (intracellular)
   Genes: GNIT_0987 or MetaCyc_GJU2_987_MONOMER

25. MNXR61624_i, EC 1.2.1.-
   CoA + 4-methyl-2-oxopentanoate + NAD(+) <-> NADH(2-) + CO(2) + isovaleryl-CoA  (intracellular)
   Genes: MetaCyc_GJU2_1900_MONOMER

26. MNXR63858_i, EC 1.3.8.4
   an oxidized electron-transfer flavoprotein + isovaleryl-CoA <-> a reduced electron-transfer flavoprotein + 3-methylcrotonyl-CoA  (intracellular)
   Genes: MetaCyc_GJU2_1699_MONOMER

27. MNXR63112_i, EC 1.3.8.7
   an oxidized electron-transfer flavoprotein + decanoyl-CoA <-> a reduced electron-transfer flavoprotein + trans-dec-2-enoyl-CoA  (intracellular)
   Genes: MetaCyc_GJU2_102_MONOMER or MetaCyc_GJU2_107_MONOMER or MetaCyc_GJU2_108_MONOMER or MetaCyc_GJU2_109_MONOMER or MetaCyc_GJU2_1556_MONOMER or MetaCyc_GJU2_1562_MONOMER or MetaCyc_GJU2_1753_MONOMER or MetaCyc_GJU2_2580_MONOMER or MetaCyc_GJU2_2583_MONOMER or MetaCyc_GJU2_2830_MONOMER

28. MNXR62459_i, EC 1.3.8.7
   an oxidized electron-transfer flavoprotein + a medium-chain 2,3,4-saturated fatty acyl CoA <-> a reduced electron-transfer flavoprotein + a medium-chain trans-2,3-dehydroacyl-CoA  (intracellular)
   Genes: MetaCyc_GJU2_102_MONOMER or MetaCyc_GJU2_107_MONOMER or MetaCyc_GJU2_108_MONOMER or MetaCyc_GJU2_109_MONOMER or MetaCyc_GJU2_1556_MONOMER or MetaCyc_GJU2_1562_MONOMER or MetaCyc_GJU2_1753_MONOMER or MetaCyc_GJU2_2580_MONOMER or MetaCyc_GJU2_2583_MONOMER or MetaCyc_GJU2_2830_MONOMER

29. MNXR61857_i, EC 1.3.8.-
   an oxidized electron-transfer flavoprotein + a 2,3,4-saturated fatty acyl CoA <-> a reduced electron-transfer flavoprotein + a trans-2-enoyl-CoA  (intracellular)
   Genes: MetaCyc_GJU2_102_MONOMER or MetaCyc_GJU2_107_MONOMER or MetaCyc_GJU2_108_MONOMER or MetaCyc_GJU2_109_MONOMER or MetaCyc_GJU2_1556_MONOMER or MetaCyc_GJU2_1562_MONOMER or MetaCyc_GJU2_1753_MONOMER or MetaCyc_GJU2_2580_MONOMER or MetaCyc_GJU2_2583_MONOMER or MetaCyc_GJU2_2830_MONOMER

30. MNXR36760_i, EC 1.3.8.5
   an oxidized electron-transfer flavoprotein + 2-methylbutanoyl-CoA <-> a reduced electron-transfer flavoprotein + 2-methylbut-2-enoyl-CoA  (intracellular)

31. MNXR62994_i, EC 1.3.8.1
   an oxidized electron-transfer flavoprotein + a short-chain 2,3,4-saturated fatty acyl CoA <-> a reduced electron-transfer flavoprotein + a short-chain trans-2,3-dehydroacyl-CoA  (intracellular)
   Genes: MetaCyc_GJU2_1335_MONOMER or MetaCyc_GJU2_1921_MONOMER or MetaCyc_GJU2_1998_MONOMER

32. MNXR20180_i, EC 1.3.8.1
   crotonoyl-CoA(4-) + a reduced electron-transfer flavoprotein <-> an oxidized electron-transfer flavoprotein + butanoyl-CoA  (intracellular)

33. MNXR61470_i, EC 1.5.5.1
   a reduced electron-transfer flavoprotein + L-glutamine residue <-> an ubiquinol + an oxidized electron-transfer flavoprotein  (intracellular)
   Genes: MetaCyc_GJU2_1932_MONOMER

34. MNXR62045_i, EC 1.6.5.3
   5 H(+) + NADH(2-) + L-glutamine residue <-> 4 H(+) + an ubiquinol + NAD(+)  (intracellular)
   Genes: MetaCyc_GJU2_768_MONOMER or MetaCyc_GJU2_1155_MONOMER or MetaCyc_GJU2_1156_MONOMER or MetaCyc_GJU2_1399_MONOMER

35. MNXR61449_i, EC 1.10.2.2
   2 a reduced c-type cytochrome + L-glutamine residue <-> an ubiquinol + 2 ferricytochrome c  (intracellular)
   Genes: MetaCyc_GJU2_728_MONOMER or MetaCyc_GJU2_729_MONOMER or MetaCyc_GJU2_730_MONOMER

36. MNXR63912_i, EC 1.6.5.3, 1.6.5.9
   H(+) + NADH(2-) + L-glutamine residue <-> an ubiquinol + NAD(+)  (intracellular)
   Genes: MetaCyc_GJU2_768_MONOMER or MetaCyc_GJU2_1155_MONOMER or MetaCyc_GJU2_1156_MONOMER

37. MNXR63948_i, EC 1.3.5.2, 1.3.99.11
   (S)-dihydroorotate + L-glutamine residue <-> an ubiquinol + orotate  (intracellular)
   Genes: MetaCyc_GJU2_999_MONOMER

38. MNXR61961_i, EC 1.1.5.2
   beta-D-glucose + L-glutamine residue <-> an ubiquinol + D-glucono-1,5-lactone  (intracellular)
   Genes: MetaCyc_GJU2_690_MONOMER

39. MNXR63900_i, EC 1.1.5.3
   L-glutamine residue + sn-glycerol 3-phosphate(2-) <-> an ubiquinol + glycerone phosphate  (intracellular)
   Genes: MetaCyc_GJU2_1360_MONOMER

40. MNXR21696_i, EC 2.1.1.64
   H(+) + an ubiquinol + S-adenosyl-L-homocysteine <-> S-adenosyl-L-methionine + a demethylated ubiquinol  (intracellular)
   Genes: MetaCyc_GJU2_1774_MONOMER or MetaCyc_GJU2_3129_MONOMER

41. MNXR36762_i, EC 2.1.1.201
   H(+) + 5-methoxy-2-methyl-3-octaprenylhydroquinone + S-adenosyl-L-homocysteine <-> S-adenosyl-L-methionine + 6-methoxy-2-octaprenylhydroquinone  (intracellular)
   Genes: MetaCyc_GJU2_602_MONOMER

42. MNXR36761_i, EC 1.14.13.-
   H2O + NADP(+) + 6-methoxy-2-octaprenylhydroquinone <-> H(+) + 2-methoxy-6-(all-trans-octaprenyl)phenol + dioxygen + NADPH  (intracellular)
   Genes: MetaCyc_GJU2_2657_MONOMER

43. MNXR22082_i, EC 1.14.11.33
   H(+) + CO(2) + a nucleobase within DNA + succinate(2-) + formaldehyde <-> a methylated nucleobase within DNA + 2-oxoglutarate + dioxygen  (intracellular)
   Genes: MetaCyc_GJU2_2848_MONOMER

44. MNXR61480_i, EC 1.2.7.3
   CO(2) + 2 reduced ferredoxin + succinyl-CoA <-> CoA + 2 oxidized ferredoxin + 2-oxoglutarate  (intracellular)

45. MNXR24376_i, EC 1.14.11.33
   H(+) + CO(2) + succinate(2-) + formaldehyde + cytosine <-> N3-methylcytosine + 2-oxoglutarate + dioxygen  (intracellular)
   Genes: MetaCyc_GJU2_2848_MONOMER

46. MNXR24377_i, EC 1.14.11.33
   CO(2) + adenine + succinate(2-) + acetaldehyde <-> 1-ethyladenine + 2-oxoglutarate + dioxygen  (intracellular)
   Genes: MetaCyc_GJU2_2848_MONOMER

47. MNXR24375_i, EC 1.14.11.33
   H(+) + CO(2) + adenine + succinate(2-) + formaldehyde <-> N1-methyladenine + 2-oxoglutarate + dioxygen  (intracellular)
   Genes: MetaCyc_GJU2_2848_MONOMER

48. MNXR3069_i, EC 1.1.1.42
   D-threo-isocitrate(3-) + NADP(+) <-> CO(2) + 2-oxoglutarate + NADPH  (intracellular)
   Genes: MetaCyc_GJU2_2134_MONOMER

49. MNXR19607_i, EC 1.2.4.2
   2 H(+) + a [2-oxoglutarate dehydrogenase E2 protein] N6-lipoyl-L-lysine + 2-oxoglutarate <-> a [2-oxoglutarate dehydrogenase E2 protein] N6-S-succinyldihydrolipoyl-L-lysine + CO(2)  (intracellular)
   Genes: MetaCyc_GJU2_2029_MONOMER

50. MNXR63852_i, EC 2.3.1.61
   H(+) + a [2-oxoglutarate dehydrogenase E2 protein] N6-dihydrolipoyl-L-lysine + succinyl-CoA <-> CoA + a [2-oxoglutarate dehydrogenase E2 protein] N6-S-succinyldihydrolipoyl-L-lysine  (intracellular)
   Genes: MetaCyc_GJU2_2028_MONOMER or MetaCyc_GJU2_2672_MONOMER

51. MNXR64016_i, EC 2.3.1.179
   a cis,cis-delta13,31-C50:2-[acp] + a malonyl-[acp] <-> a cis,cis-delta15,33-3-oxo-C52:2-[acp] + CO(2) + holo-[acyl-carrier protein]  (intracellular)
   Genes: MetaCyc_GJU2_1733_MONOMER

52. MNXR64017_i, EC 1.1.1.100
   H(+) + a cis,cis-delta15,33-3-oxo-C52:2-[acp] + NADPH <-> a cis,cis-delta15,33-3-hydroxy C52:2-[acp] + NADP(+)  (intracellular)
   Genes: MetaCyc_GJU2_2385_MONOMER or MetaCyc_GJU2_1731_MONOMER

53. RXN-14014
   (4S)-4-hydroxy-2,3,4,5-tetrahydro-(2S)-dipicolinate + NADPH + H(+) <-> (S)-2,3,4,5-tetrahydrodipicolinate(2-) + NADP(+) + H2O  (intracellular)
   Genes: MetaCyc_GJU2_2169_MONOMER

54. MNXR62516_i, EC 1.2.1.-
   H(+) + H(+) + apo-4'-lycopenoate + NADPH <-> apo-4'-lycopenal + H2O + NADP(+)  (intracellular)
   Genes: MetaCyc_GJU2_2853_MONOMER

55. aldehyde:NADP+ oxidoreductase, EC 1.2.1.4, 1.2.1.5
   H2O + aldehyde + NADP(+) <-> 2 H(+) + NADPH + fatty acid anion  (intracellular)
   Genes: MetaCyc_GJU2_2853_MONOMER

56. Acyl-CoA hydrolase, EC 3.1.2.18, 3.1.2.19, 3.1.2.20
   H2O + acyl-CoA <-> H(+) + CoA + fatty acid anion  (intracellular)
   Genes: MetaCyc_GJU2_1687_MONOMER

57. MNXR61872_i, EC 3.5.1.14
   H2O + an N-acylated aliphatic-L-amino acid <-> fatty acid anion + an aliphatic L-amino acid  (intracellular)
   Genes: MetaCyc_GJU2_612_MONOMER

58. N-Acyl-L-aspartate amidohydrolase, EC 3.5.1.15
   H2O + N-acyl-L-aspartic acid <-> L-aspartate(1-) + fatty acid anion  (intracellular)
   Genes: MetaCyc_GJU2_168_MONOMER or MetaCyc_GJU2_450_MONOMER or MetaCyc_GJU2_2683_MONOMER

59. MNXR63220_i, EC 1.2.1.3
   H2O + fatty aldehyde + NAD(+) <-> H(+) + NADH(2-) + fatty acid anion  (intracellular)
   Genes: MetaCyc_GJU2_627_MONOMER

60. Monocarboxylic acid amide amidohydrolase, EC 3.5.1.4
   H2O + monocarboxylic acid amide <-> H(+) + NH4(+) + fatty acid anion  (intracellular)
   Genes: MetaCyc_GJU2_3083_MONOMER or MetaCyc_GJU2_3630_MONOMER

61. Carboxylic-ester hydrolase, EC 3.1.1.1
   H(+) + fatty acid anion + a primary alcohol <-> carboxylic ester + H2O  (intracellular)
   Genes: MetaCyc_GJU2_209_MONOMER or MetaCyc_GJU2_2710_MONOMER or MetaCyc_GJU2_106_MONOMER

62. R07641, EC 6.3.4.16, 6.3.5.5
   2 H(+) + carbamoyl phosphate(2-) + 2 ADP + phosphate <-> NH4(+) + 2 ATP + bicarbonate  (intracellular)
   Genes: MetaCyc_GJU2_2166_MONOMER or MetaCyc_GJU2_2167_MONOMER

63. MNXR6776_i, EC 4.1.1.31
   oxaloacetate + phosphate <-> bicarbonate + phosphoenolpyruvate  (intracellular)
   Genes: MetaCyc_GJU2_746_MONOMER

64. MNXR20175_i, EC 6.3.4.14
   H(+) + a carboxylated-biotinylated [BCCP dimer] + ADP + phosphate <-> ATP + bicarbonate + a biotinylated [BCCP dimer]  (intracellular)
   Genes: MetaCyc_GJU2_3448_MONOMER

65. MNXR61460_i, EC 1.2.1.27
   H(+) + NADH(2-) + bicarbonate + propanoyl-CoA <-> CoA + H2O + 2-methyl-3-oxopropanoate + NAD(+)  (intracellular)
   Genes: MetaCyc_GJU2_1999_MONOMER

66. MNXR62107_i, EC 1.8.1.-
   H2O + NAD(+) + a primary alcohol <-> H(+) + NADH(2-) + alkyl hydroperoxide  (intracellular)
   Genes: MetaCyc_GJU2_2907_MONOMER

67. MNXR61450_i, EC 1.11.1.15
   [protein]-disulfide + H2O + a primary alcohol <-> alkyl hydroperoxide + 2 peptidyl-cysteine  (intracellular)
   Genes: MetaCyc_GJU2_1765_MONOMER or MetaCyc_GJU2_2857_MONOMER or MetaCyc_GJU2_2908_MONOMER

68. MNXR63926_i, EC 1.11.1.15
   thioredoxin + alkyl hydroperoxide <-> thioredoxin disulfide + H2O + a primary alcohol  (intracellular)
   Genes: MetaCyc_GJU2_1765_MONOMER or MetaCyc_GJU2_2857_MONOMER or MetaCyc_GJU2_2908_MONOMER

69. Glycerophosphodiester glycerophosphohydrolase, EC 3.1.4.46
   H2O + glycerol 1-phosphodiester <-> H(+) + sn-glycerol 3-phosphate(2-) + a primary alcohol  (intracellular)
   Genes: MetaCyc_GJU2_2265_MONOMER or MetaCyc_GJU2_2976_MONOMER

70. primary_alcohol:NADP+ oxidoreductase, EC 1.1.1.2, 1.1.1.71
   H(+) + aldehyde + NADPH <-> NADP(+) + a primary alcohol  (intracellular)
   Genes: MetaCyc_GJU2_1920_MONOMER

71. MNXR37148_i, EC 3.8.1.5
   halide + a primary alcohol <-> 1-haloalkanes + H2O  (intracellular)
   Genes: MetaCyc_GJU2_188_MONOMER

72. phosphate-monoester phosphohydrolase, EC 3.1.3.1, 3.1.3.2
   a primary alcohol + phosphate <-> phosphate monoester (0) + H2O  (intracellular)
   Genes: MetaCyc_GJU2_2717_MONOMER or MetaCyc_GJU2_3603_MONOMER or MetaCyc_GJU2_994_MONOMER or MetaCyc_GJU2_1467_MONOMER or MetaCyc_GJU2_1468_MONOMER

73. Ferredoxin:NADP+ oxidoreductase, EC 1.18.1.2
   H(+) + 2 reduced ferredoxin + NADP(+) <-> 2 oxidized ferredoxin + NADPH  (intracellular)
   Genes: MetaCyc_GJU2_3003_MONOMER

74. plastocyanin:ferredoxin oxidoreductase (light-dependent), EC 1.97.1.12
   reduced ferredoxin + an oxidized plastocyanin <-> oxidized ferredoxin + hnu + a reduced plastocyanin  (intracellular)

75. MNXR26753_i, EC 1.10.3.9
   2 plastoquinol-9 + dioxygen <-> 2 plastoquinone-9 + 2 H2O + 4 hnu  (intracellular)

76. Plastoquinol:oxidized-plastocyanin oxidoreductase, EC 1.10.9.1, 1.10.99.1
   2 H(+) + plastoquinol-9 + 2 an oxidized plastocyanin <-> 4 H(+) + plastoquinone-9 + 2 a reduced plastocyanin  (intracellular)

77. MNXR22015_i, EC 1.3.5.5
   plastoquinol-9 + 9,9',15-tri-cis-zeta-carotene <-> plastoquinone-9 + 15,9'-di-cis-phytofluene  (intracellular)
   Genes: MetaCyc_GJU2_400_MONOMER

78. MNXR22014_i, EC 1.3.5.5
   plastoquinol-9 + 15,9'-di-cis-phytofluene <-> plastoquinone-9 + 15-cis-phytoene  (intracellular)
   Genes: MetaCyc_GJU2_400_MONOMER

79. MNXR21412_i, EC 1.3.5.5
   2 plastoquinol-9 + 9,9',15-tri-cis-zeta-carotene <-> 2 plastoquinone-9 + 15-cis-phytoene  (intracellular)
   Genes: MetaCyc_GJU2_400_MONOMER

80. MNXR62927_i, EC 2.5.1.32
   2 trans,trans,cis-Geranylgeranyl diphosphate <-> 2 diphosphate(3-) + 15-cis-phytoene  (intracellular)
   Genes: MetaCyc_GJU2_399_MONOMER

81. MNXR62726_i, EC 6.2.1.3
   diphosphate(3-) + AMP + eicosapentaenoyl-CoA <-> CoA + all-cis-5,8,11,14,17-icosapentaenoate + ATP  (intracellular)
   Genes: MetaCyc_GJU2_688_MONOMER or MetaCyc_GJU2_2222_MONOMER

82. MNXR1994_i, EC 6.2.1.3
   caprate + CoA + ATP <-> diphosphate(3-) + AMP + decanoyl-CoA  (intracellular)

83. MNXR1984_i, EC 3.1.2.2, 3.1.2.20
   H2O + decanoyl-CoA <-> H(+) + caprate + CoA  (intracellular)

84. RXN66-483
   a 2-methyl branched 2,3,4-saturated fatty acid: + CoA + ATP <-> a 2-methyl branched 2,3,4-saturated fatty acyl-CoA: + diphosphate(3-) + AMP  (intracellular)

85. MNXR2015_i, EC 6.2.1.3
   diphosphate(3-) + AMP + linoleoyl-CoA(4-) <-> CoA + linoleate + ATP  (intracellular)
   Genes: MetaCyc_GJU2_688_MONOMER or MetaCyc_GJU2_2222_MONOMER

86. MNXR64141_i, EC 6.2.1.-
   diphosphate(3-) + AMP + a 3-methyl-branched 2,3,4-saturated fatty acyl-CoA <-> CoA + ATP + a 3-methyl-branched 2,3,4-saturated fatty acid  (intracellular)

87. MNXR22988_i, EC 6.2.1.3
   diphosphate(3-) + AMP + acyl-CoA <-> CoA + ATP + oleate  (intracellular)
   Genes: MetaCyc_GJU2_688_MONOMER or MetaCyc_GJU2_2222_MONOMER

88. MNXR2010_i, EC 6.2.1.3
   diphosphate(3-) + AMP + oleoyl-CoA(4-) <-> CoA + ATP + oleate  (intracellular)
   Genes: MetaCyc_GJU2_688_MONOMER or MetaCyc_GJU2_2222_MONOMER

89. MNXR22237_i, EC 3.1.1.1
   H2O + an all-trans-retinyl ester <-> oleate + all-trans-retinol  (intracellular)
   Genes: MetaCyc_GJU2_209_MONOMER or MetaCyc_GJU2_2710_MONOMER or MetaCyc_GJU2_106_MONOMER

90. MNXR61937_i, EC 6.5.1.1
   diphosphate(3-) + AMP + deoxyribonucleotide <-> deoxyribonucleotide + ATP + (deoxynucleotides)(m)  (intracellular)
   Genes: MetaCyc_GJU2_2788_MONOMER or MetaCyc_GJU2_3081_MONOMER

91. MNXR61938_i, EC 6.5.1.2
   DNA + NAD(+) + (deoxynucleotides)(m) <-> AMP + beta-nicotinamide D-ribonucleotide + (deoxynucleotides)(m)  (intracellular)
   Genes: MetaCyc_GJU2_2055_MONOMER

92. MNXR55353_i, EC 6.2.1.3
   diphosphate(3-) + (Z)-15-tetracosenoyl-CoA + AMP <-> CoA + ATP + nervonate  (intracellular)
   Genes: MetaCyc_GJU2_688_MONOMER or MetaCyc_GJU2_2222_MONOMER

93. MNXR2041_i, EC 6.2.1.2, 6.2.1.3
   diphosphate(3-) + AMP + octanoyl-CoA(4-) <-> CoA + ATP + octanoate  (intracellular)

94. MNXR20704_i, EC 1.2.1.3
   H2O + octanal + NAD(+) <-> 2 H(+) + NADH(2-) + octanoate  (intracellular)
   Genes: MetaCyc_GJU2_2853_MONOMER

95. acetyl-CoA:acetoin O-acetyltransferase, EC 2.3.1.190
   H(+) + NADH(2-) + acetyl-CoA(4-) + acetaldehyde <-> CoA + acetoin + NAD(+)  (intracellular)

96. NADH:acceptor oxidoreductase, EC 1.6.99.3, 1.6.99.5
   H(+) + NADH(2-) + an oxidized electron acceptor <-> AH2 + NAD(+)  (intracellular)
   Genes: MetaCyc_GJU2_1155_MONOMER or MetaCyc_GJU2_1307_MONOMER or MetaCyc_GJU2_1152_MONOMER or MetaCyc_GJU2_1154_MONOMER or MetaCyc_GJU2_2191_MONOMER or MetaCyc_GJU2_2193_MONOMER or MetaCyc_GJU2_3322_MONOMER

97. succinate:acceptor oxidoreductase, EC 1.3.99.1
   AH2 + fumarate(2-) <-> succinate(2-) + an oxidized electron acceptor  (intracellular)
   Genes: GNIT_2030 or GNIT_2031 or GNIT_2032 or GNIT_2033 or MetaCyc_GJU2_2030_MONOMER or MetaCyc_GJU2_2031_MONOMER or MetaCyc_GJU2_2032_MONOMER or MetaCyc_GJU2_2033_MONOMER

98. donor:hydrogen-peroxide oxidoreductase, EC 1.11.1.16, 1.11.1.21, 1.11.1.7
   2 H2O + an oxidized electron acceptor <-> hydrogen peroxide + AH2  (intracellular)
   Genes: MetaCyc_GJU2_2771_MONOMER

99. MNXR62038_i, EC 1.1.99.-
   chloroacetaldehyde + AH2 <-> 2-chloroethanol + an oxidized electron acceptor  (intracellular)

100. MNXR62055_i, EC 1.14.-.-
   H2O + 3-demethylubiquinol-8 + an oxidized electron acceptor <-> 5-methoxy-2-methyl-3-octaprenylhydroquinone + AH2 + dioxygen  (intracellular)
   Genes: MetaCyc_GJU2_2157_MONOMER or MetaCyc_GJU2_2657_MONOMER

101. MNXR63289_i
   H(+) + 2-acetyllactate + an oxidized electron acceptor <-> CO(2) + butane-2,3-dione + AH2  (intracellular)

102. ammonia monooxygenase, EC 1.14.99.39
   H2O + hydroxylamine + an oxidized electron acceptor <-> NH4(+) + AH2 + dioxygen  (intracellular)

103. (R)-2-hydroxy-acid:acceptor 2-oxidoreductase, EC 1.1.99.6
   pyruvate + AH2 <-> (R)-lactate + an oxidized electron acceptor  (intracellular)
   Genes: MetaCyc_GJU2_865_MONOMER

104. D-Gluconate:acceptor 2-oxidoreductase, EC 1.1.99.3
   AH2 + 2-dehydro-D-gluconate <-> D-gluconate + an oxidized electron acceptor  (intracellular)

105. MNXR62680_i, EC 1.3.99.-
   AH2 + (2E)-3-[(3aS,4S,5R,7aS)-5-hydroxy-7a-methyl-1-oxo-octahydro-1H-inden-4-yl]prop-2-enoyl-CoA <-> 5-hydroxy-3-[(3aS,4S,5R,7aS)-7a-methyl-1,5-dioxo-octahydro-1H-inden-4-yl]propanoyl-CoA + an oxidized electron acceptor  (intracellular)
   Genes: MetaCyc_GJU2_108_MONOMER

106. MNXR22342_i, EC 1.1.1.145
   H(+) + NADPH + 3-[(3aS,4S,7aS)-7a-methyl-1,5-dioxo-octahydro-1H-inden-4-yl]propanoyl-CoA <-> 5-hydroxy-3-[(3aS,4S,5R,7aS)-7a-methyl-1,5-dioxo-octahydro-1H-inden-4-yl]propanoyl-CoA + NADP(+)  (intracellular)

107. RXN-14023
   glycolaldehyde + H(+) + NADPH <-> ethylene glycol + NADP(+)  (intracellular)
   Genes: MetaCyc_GJU2_2853_MONOMER

108. MNXR20356_i, EC 1.18.1.2
   H(+) + an oxidized flavodoxin + NADPH <-> a reduced flavodoxin + NADP(+)  (intracellular)
   Genes: MetaCyc_GJU2_3003_MONOMER

109. MNXR24363_i
   H2O + dCTP(3-) + an oxidized flavodoxin <-> a reduced flavodoxin + CTP(3-)  (intracellular)

110. MNXR24364_i
   H2O + an oxidized flavodoxin + dUTP(3-) <-> UTP (3-) + a reduced flavodoxin  (intracellular)

111. MNXR24366_i
   H2O + dGTP(3-) + an oxidized flavodoxin <-> a reduced flavodoxin + GTP  (intracellular)

112. RXN-13837
   7-oxoheptanoyl-[acyl-carrier-protein]: + an oxidized flavodoxin + H2O <-> a pimelyl-[acp] + a reduced flavodoxin + H(+)  (intracellular)

113. MNXR37414_i, EC 2.3.1.47
   H(+) + a pimelyl-[acp] + L-alanine zwitterion <-> 8-amino-7-oxononanoic acid zwitterion + CO(2) + holo-[acyl-carrier protein]  (intracellular)
   Genes: MetaCyc_GJU2_1352_MONOMER

114. MNXR64070_i, EC 2.3.1.179
   a cis,cis-delta11,23-3-oxo-C42:2-[acp] + CO(2) + holo-[acyl-carrier protein] <-> a cis,cis-delta9,21-C40:2-[acp] + a malonyl-[acp]  (intracellular)
   Genes: MetaCyc_GJU2_1733_MONOMER

115. MNXR64081_i, EC 2.3.1.179
   a cis,cis-delta3,21-C40:2-[acp] + a malonyl-[acp] <-> a cis,cis-delta5,23-3-oxo-C42:2-[acp] + CO(2) + holo-[acyl-carrier protein]  (intracellular)
   Genes: MetaCyc_GJU2_1733_MONOMER

116. MNXR64024_i, EC 1.1.1.100
   H(+) + a cis,cis-delta5,23-3-oxo-C42:2-[acp] + NADPH <-> a cis,cis-delta5,23-3-hydroxyC42:2-[acp] + NADP(+)  (intracellular)
   Genes: MetaCyc_GJU2_2385_MONOMER or MetaCyc_GJU2_1731_MONOMER

117. MNXR20300_i, EC 1.3.1.34
   H(+) + trans-Δ2, cis-Δ4-decadienoyl-CoA + NADPH <-> NADP(+) + trans-dec-2-enoyl-CoA  (intracellular)
   Genes: MetaCyc_GJU2_302_MONOMER or MetaCyc_GJU2_2210_MONOMER

118. MNXR22954_i, EC 1.3.1.34
   H(+) + NADP(+) + a trans-3-enoyl-CoA <-> a 2-trans-4-cis-dienoyl-CoA + NADPH  (intracellular)
   Genes: MetaCyc_GJU2_302_MONOMER or MetaCyc_GJU2_2210_MONOMER

119. MNXR22202_i, EC 1.3.1.34
   NADPH + a trans-2,trans-4-dienoyl-CoA <-> NADP(+) + a trans-3-enoyl-CoA  (intracellular)
   Genes: MetaCyc_GJU2_302_MONOMER or MetaCyc_GJU2_2210_MONOMER

120. MNXR22990_i, EC 1.3.1.34
   H(+) + NADPH + a trans-2,trans-4-dienoyl-CoA <-> a trans-2-enoyl-CoA + NADP(+)  (intracellular)
   Genes: MetaCyc_GJU2_302_MONOMER or MetaCyc_GJU2_2210_MONOMER

121. MNXR20333_i, EC 4.2.1.17, 4.2.1.74
   H2O + a trans-2-enoyl-CoA <-> a (3S)-3-hydroxyacyl-CoA  (intracellular)
   Genes: MetaCyc_GJU2_104_MONOMER or MetaCyc_GJU2_569_MONOMER or MetaCyc_GJU2_1909_MONOMER or MetaCyc_GJU2_1997_MONOMER or MetaCyc_GJU2_2178_MONOMER

122. MNXR61444_i, EC 1.1.1.211, 1.1.1.35
   H(+) + NADH(2-) + 3-oxo-fatty acyl-CoA(4-) <-> a (3S)-3-hydroxyacyl-CoA + NAD(+)  (intracellular)
   Genes: MetaCyc_GJU2_114_MONOMER or MetaCyc_GJU2_1206_MONOMER or MetaCyc_GJU2_1561_MONOMER or MetaCyc_GJU2_2932_MONOMER

123. MNXR20609_i, EC 5.1.2.3
   a (3R)-3-hydroxyacyl-CoA <-> a (3S)-3-hydroxyacyl-CoA  (intracellular)
   Genes: MetaCyc_GJU2_1206_MONOMER

124. MNXR22908_i, EC 1.1.1.1
   H(+) + NADH(2-) + 2-methylbutanal <-> 2-methylbutan-1-ol + NAD(+)  (intracellular)
   Genes: MetaCyc_GJU2_419_MONOMER or MetaCyc_GJU2_810_MONOMER

125. MNXR21032_i, EC 1.1.1.1
   H(+) + NADH(2-) + (5-hydroxyindol-3-yl)acetaldehyde <-> NAD(+) + 5-hydroxytryptophol  (intracellular)
   Genes: MetaCyc_GJU2_419_MONOMER or MetaCyc_GJU2_810_MONOMER

126. MNXR22890_i, EC 1.1.1.1
   H(+) + NADH(2-) + isobutyraldehyde <-> isobutanol + NAD(+)  (intracellular)
   Genes: MetaCyc_GJU2_419_MONOMER or MetaCyc_GJU2_810_MONOMER

127. MNXR62675_i, EC 1.2.1.-
   H(+) + NADH(2-) + propanoyl-CoA <-> CoA + NAD(+) + propanal  (intracellular)

128. MNXR22689_i, EC 1.1.1.1
   H(+) + NADH(2-) + 3-indoleglycolaldehyde <-> NAD(+) + indole-3-glycol  (intracellular)
   Genes: MetaCyc_GJU2_419_MONOMER or MetaCyc_GJU2_810_MONOMER

129. 3-Methylbutanol:NAD(P) oxidoreductase, EC 1.1.1.1, 1.1.1.265
   H(+) + NADH(2-) + 3-methylbutanal <-> isoamylol + NAD(+)  (intracellular)
   Genes: MetaCyc_GJU2_419_MONOMER or MetaCyc_GJU2_810_MONOMER